CS_bin_14_pep (JianfengLiu1/Biohydrogen_GEMs_iMeta), a genome-scale metabolic model of an organism or community that the file does not name: subsystems with one or two reactions
The model file names no subsystems; reactions are grouped by the subsystem or pathway that their identifiers have in BiGG, VMH, KEGG or MetaCyc, so a group may be only a fragment of its pathway.

- 2-Dehydropantoate <=> 3-Methyl-2-oxobutanoate + Formaldehyde in the cytosol. 2-dehydropantoate formaldehyde-lyase (3-methyl-2-oxobutanoate-forming) (EC 2.1.2.11, 4.1.2.12), encoded by CS_bin_14_GM001504.
Subsystem: Pantothenate and CoA biosynthesis

- 4-Aminobutanal + H2O + Nicotinamide adenine dinucleotide phosphate <=> 4-Aminobutanoate + 2 H+ + Nicotinamide adenine dinucleotide phosphate - reduced in the cytosol. 4-Aminobutyraldehyde:NAD+ oxidoreductase (EC 1.2.1.3), no gene assigned.
Subsystem: Urea cycle and metabolism of amino groups

- N-Acetyl-D-glucosamine 6-phosphate <=> N-Acetyl-D-glucosamine 1-phosphate in the cytosol. Phosphoacetylglucosamine mutase (EC 5.4.2.3), encoded by CS_bin_14_GM000605.
Subsystem: Aminosugars metabolism

- (S)-2-Acetolactate + H+ => R Acetoin + CO2 in the cytosol. Acetolactate decarboxylase (EC 4.1.1.5), encoded by CS_bin_14_GM000262.
- ATP + D-Ribose => ADP + Alpha-D-Ribose 5-phosphate + H+ in the cytosol. Ribokinase reversible, no gene assigned.
Subsystem: Carbohydrate Metabolism

- R Acetoin + Coenzyme A + Nicotinamide adenine dinucleotide => Acetaldehyde + Acetyl-CoA + H+ + Nicotinamide adenine dinucleotide - reduced in the cytosol. Acetoin dehydrogenase, encoded by CS_bin_14_GM001313.
Subsystem: Alternate Carbon, Butanediol Metabolism

- 2-Demethylmenaquinone 8 + S-Adenosyl-L-methionine + H+ => S-Adenosyl-L-homocysteine + Menaquinol 8 in the cytosol. S-adenosylmethione:2-demthylmenaquinone methyltransferase (menaquinone 8), no gene assigned.
Subsystem: Ubiquinone Biosynthesis

- L-Aspartate + Nicotinamide adenine dinucleotide => 2 H+ + Iminoaspartate + Nicotinamide adenine dinucleotide - reduced in the cytosol. L-aspartate oxidase (EC 1.4.1.21), encoded by CS_bin_14_GM001500.
- H+ + Nicotinate + 5-Phospho-alpha-D-ribose 1-diphosphate <=> Nicotinate D-ribonucleotide + Diphosphate in the cytosol. NAPRTase (rev) (EC 2.4.2.11), no gene assigned.
Subsystem: Nicotinate and nicotinamide metabolism

- Cellobiose + H2O => 2 D-Glucose in the periplasm. Beta glucosidase  periplasmic, no gene assigned.
Subsystem: Cell Envelope Biosynthesis, Cellulose Metabolism

- Calcium [cytosol] + Sodium [extracellular space] <=> Calcium [extracellular space] + Sodium [cytosol]. CAt6, no gene assigned.
- Chorismate [extracellular space] + H+ [extracellular space] => Chorismate [cytosol] + H+ [cytosol]. Chorismate transport inout via proton symport, no gene assigned.
Subsystem: Secondary transporters

- Carboxymycobactin T (R=8 carbon, final carbon is carboxyl group) [cytosol] + Iron (Fe3+) [extracellular space] => Iron(III) chelated carboxymycobactin T (R=8 carbon, final carbon is carboxyl group) [cytosol]. CMCBTFL, encoded by CS_bin_14_GM000972.
- Iron(III) chelated carboxymycobactin T (R=8 carbon, final carbon is carboxyl group) => Carboxymycobactin T (R=8 carbon, final carbon is carboxyl group) + Iron (Fe3+) + H+ in the cytosol. CMCBTFU, encoded by CS_bin_14_GM000972.
Subsystem: Redox Metabolism

- Carbon monoxide + Oxidized ferredoxin + H2O => CO2 + Reduced ferredoxin + 2 H+ in the cytosol. CO2FO, encoded by CS_bin_14_GM000767 or CS_bin_14_GM000768 or CS_bin_14_GM000770.
- 4.5 H+ [cytosol] + Nicotinamide adenine dinucleotide - reduced [cytosol] + Ubiquinone-8 [cytosol] => 3.5 H+ [extracellular space] + Nicotinamide adenine dinucleotide [cytosol] + Ubiquinol-8 [cytosol]. NADH dehydrogenase (ubiquinone-8 & 3.5 protons) (EC 1.6.5.3), encoded by CS_bin_14_GM000396 and CS_bin_14_GM000397.
Subsystem: Oxidoreduction of electron transfer metabolites

- H+ + O-Phospho-L-serine + Thiosulfate => Phosphate + S-Sulfo-L-cysteine in the cytosol. O-Phospho-L-Serine-dependent S-Suflocysteine Synthase, no gene assigned.
Subsystem: Cysteine and methionine metabolism

- Flavin adenine dinucleotide oxidized + H2O + D-Methionine => 2-keto-4-methylthiobutyrate + Flavin adenine dinucleotide reduced + Ammonium in the cytosol. D Amino acid dehydrogenase  D met, no gene assigned.
Subsystem: Alternate Carbon and Nitrogen source, D Amino acids Metabolism

- 5,6-dihydrouracil + H2O => N-Carbamoyl-beta-alanine + H+ in the cytosol. Dihydropyrimidinase (5,6-dihydrouracil) (EC 3.5.2.2), encoded by CS_bin_14_GM001312.
- 5,6-dihydrouracil + Nicotinamide adenine dinucleotide phosphate <=> H+ + Nicotinamide adenine dinucleotide phosphate - reduced + Uracil in the cytosol. Dihydrouracil dehydrogenase (NADP) (EC 1.3.1.2), no gene assigned.
Subsystem: Pyrimidine catabolism

- ATP + Coenzyme A + Tetradecanoate (n-C14:0) => AMP + Diphosphate + Tetradecanoyl-CoA (n-C14:0CoA) in the cytosol. Fatty acid  CoA ligase  tetradecanoate, encoded by CS_bin_14_GM000798 or CS_bin_14_GM000854.
Subsystem: Fatty Acid Degradation

- Formate + Nicotinamide adenine dinucleotide => CO2 + Nicotinamide adenine dinucleotide - reduced in the cytosol. Formate dehydrogenase (EC 1.2.1.2), encoded by CS_bin_14_GM000266 or CS_bin_14_GM000268.
Subsystem: Methane metabolism

- Formate [periplasm] + 3 H+ [cytosol] + Menaquinone 8 [cytosol] => CO2 [periplasm] + 2 H+ [periplasm] + Menaquinol 8 [cytosol]. Formate Dehydrogenase (menaquinone-8) (periplasm) 2 protons (EC 1.2.2.1), encoded by CS_bin_14_GM001686 and CS_bin_14_GM001687 and CS_bin_14_GM001688.
Subsystem: Energy Metabolism

- Fumarate + Menaquinol 6 => Menaquinone 6 + Succinate in the cytosol. FRD5 (EC 1.3.99.1), encoded by CS_bin_14_GM000330 and CS_bin_14_GM000331.
- ATP + Bicarbonate + Pyruvate => ADP + H+ + Oxaloacetate + Phosphate in the cytosol. Pyruvate carboxylase (EC 6.4.1.1), encoded by CS_bin_14_GM001464.
Subsystem: TCA cycle

- Farnesyl diphosphate + Isopentenyl diphosphate => Geranylgeranyl diphosphate + Diphosphate in the cytosol. Farnesyltranstransferase (EC 2.5.1.29), encoded by CS_bin_14_GM000273 or CS_bin_14_GM001141.
- Acetoacetyl-CoA + Acetyl-CoA + H2O => Coenzyme A + H+ + Hydroxymethylglutaryl CoA in the cytosol. Hydroxymethylglutaryl CoA synthase (EC 2.3.3.10), no gene assigned.
Subsystem: Cholesterol metabolism

- Alpha-D-Galactose 1-phosphate + H+ + UTP <=> Diphosphate + UDPgalactose in the cytosol. Galactose 1 phosphate uridylyltransferase (EC 2.7.7.10, 2.7.7.64), encoded by CS_bin_14_GM000928.
- ITP + D-Tagatose 6-phosphate => H+ + IDP + D-Tagatose 1,6-biphosphate in the cytosol. IT6PT, no gene assigned.
Subsystem: Galactose metabolism

- Adenosyl cobinamide + GTP <=> Adenosyl cobinamide phosphate + GDP + H+ in the cytosol. GDOCBIK, encoded by CS_bin_14_GM000816.
Subsystem: Vitamin B12 and protoheme metabolism

- ATP + Coenzyme A + Glutarate => ADP + Glutaryl-CoA mitochondria + Phosphate in the cytosol. Glutaryl-CoA synthetase (EC 6.2.1.6), encoded by CS_bin_14_GM001455.
- Flavin adenine dinucleotide oxidized + Glutaryl-CoA mitochondria + H+ => Crotonoyl-CoA + CO2 + Flavin adenine dinucleotide reduced in the cytosol. Glutaryl-CoA dehydrogenase (citosol) (EC 1.3.8.6, 1.3.99.7), no gene assigned.
Subsystem: Lysine metabolism

- 4-Aminobutanoate [cytosol] + L-Glutamate [extracellular space] <=> 4-Aminobutanoate [extracellular space] + L-Glutamate [cytosol]. 4-aminobutyrate/glutamate antiport, no gene assigned.
Subsystem: Putative Transporters

- 2 Glyoxylate + H+ => 2 Hydroxy 3 oxopropanoate + CO2 in the cytosol. Glyoxalate carboligase (EC 4.1.1.47), encoded by CS_bin_14_GM000616.
- (R)-Glycerate + Nicotinamide adenine dinucleotide <=> 2 Hydroxy 3 oxopropanoate + H+ + Nicotinamide adenine dinucleotide - reduced in the cytosol. 2 hydroxy 3 oxopropionate reductase  NAD (EC 1.1.1.60), no gene assigned.
Subsystem: Carbohydrates and related molecules

- ATP + (R)-Glycerate => 3-Phospho-D-glycerate + ADP + H+ in the cytosol. Glycerate kinase (EC 2.7.1.31), no gene assigned.
Subsystem: Glyoxylate Metabolism

- Glycol + Pyrroloquinoline-quinone + H+ => Glycolaldehyde + Reduced pyrroloquinoline-quinone in the periplasm. Glycol dehydrogenase  forward rxn  ethanol   acetaldehyde, no gene assigned.
Subsystem: Aromatic Compounds Degradation, Phenylacetyl CoA Catabolom

- All trans Hexaprenyl diphosphate + Isopentenyl diphosphate => All-trans-Heptaprenyl diphosphate + Diphosphate in the cytosol. Trans-hexaprenyltranstransferase (EC 2.5.1.-), encoded by CS_bin_14_GM000860.
Subsystem: Teichoic acid biosynthesis

- (S)-2-Aceto-2-hydroxybutanoate => (R)-3-Hydroxy-3-methyl-2-oxopentanoate in the cytosol. Ketol-acid reductoisomerase, encoded by CS_bin_14_GM001094.
- (R)-3-Hydroxy-3-methyl-2-oxopentanoate + H+ + Nicotinamide adenine dinucleotide phosphate - reduced => (R)-2,3-Dihydroxy-3-methylpentanoate + Nicotinamide adenine dinucleotide phosphate in the cytosol. Ketol-acid reductoisomerase, (R)-2,3-Dihydroxy-3-methylpentanoate forming, encoded by CS_bin_14_GM001094.
Subsystem: Amino acid metabolism: Valine, Leucine and Isoleucine biosynthesis

- Acetyl-CoA + 17 H+ + 6 Malonyl CoA + 12 Nicotinamide adenine dinucleotide phosphate - reduced => 6 CO2 + 7 Coenzyme A + 5 H2O + 12 Nicotinamide adenine dinucleotide phosphate + Tetradecanoate (n-C14:0) in the cytosol. B-ketoacyl synthetase (n-C14:0) (EC 2.3.1.41), encoded by (CS_bin_14_GM000754 and CS_bin_14_GM001710 and CS_bin_14_GM001712 and CS_bin_14_GM001713) or (CS_bin_14_GM001710 and CS_bin_14_GM001712 and CS_bin_14_GM001713 and CS_bin_14_GM001715).
Subsystem: Lipids

- Acetyl-CoA + 20 H+ + 7 Malonyl CoA + 14 Nicotinamide adenine dinucleotide phosphate - reduced => 7 CO2 + 8 Coenzyme A + 6 H2O + Hexadecanoate (n-C16:0) + 14 Nicotinamide adenine dinucleotide phosphate in the cytosol. B-ketoacyl synthetase (palmitate, n-C16:0) (EC 2.3.1.41, 2.3.1.85), encoded by CS_bin_14_GM001710 or (CS_bin_14_GM001710 and CS_bin_14_GM001712 and CS_bin_14_GM001713) or (CS_bin_14_GM000754 and CS_bin_14_GM001710 and CS_bin_14_GM001712 and CS_bin_14_GM001713).
Subsystem: Fatty acid elongation

- D-Lactate + Menaquinone 6 => Menaquinol 6 + Pyruvate in the cytosol. LDH D1, no gene assigned.
Subsystem: Respiratory chain

- H2O + Nicotinamide adenine dinucleotide <=> AMP + NMN + 2 H+ in the cytosol. NAD diphosphatase, peroxisomal, encoded by CS_bin_14_GM000694.
Subsystem: Lipid Metabolism

- H+ + Ammonia <=> Ammonium in the cytosol. Ammomnium proton dissociation, spontaneous (no gene).
Subsystem: Other

- ATP + H2O => ADP + H+ + Phosphate in the cytosol. Nucleoside-triphosphatase (ATP) (EC 3.6.1.15, 3.6.1.3, 3.6.1.5, 3.6.1.8, 3.6.3.1, 3.6.3.10, 3.6.3.11, 3.6.3.12, 3.6.3.14, 3.6.3.15, 3.6.3.16, 3.6.3.17, 3.6.3.18, 3.6.3.19, 3.6.3.2, 3.6.3.20, 3.6.3.21, 3.6.3.22, 3.6.3.23, 3.6.3.24, 3.6.3.25, 3.6.3.26, 3.6.3.27, 3.6.3.28, 3.6.3.29, 3.6.3.3, 3.6.3.30, 3.6.3.31, 3.6.3.32, 3.6.3.33, 3.6.3.34, 3.6.3.35, 3.6.3.36, 3.6.3.37, 3.6.3.38, 3.6.3.39, 3.6.3.4, 3.6.3.40, 3.6.3.41, 3.6.3.42, 3.6.3.43, 3.6.3.44, 3.6.3.46, 3.6.3.47, 3.6.3.48, 3.6.3.49, 3.6.3.5, 3.6.3.50, 3.6.3.51, 3.6.3.52, 3.6.3.53, 3.6.3.54, 3.6.3.6, 3.6.3.7, 3.6.3.8, 3.6.3.9, 3.6.4.1, 3.6.4.10, 3.6.4.11, 3.6.4.12, 3.6.4.13, 3.6.4.2, 3.6.4.3, 3.6.4.4, 3.6.4.5, 3.6.4.6, 3.6.4.7, 3.6.4.8, 3.6.4.9), encoded by CS_bin_14_GM001477.
- ATP + H2O => ADP + H+ + Phosphate in the cytosol. ATP maintenance requirement (EC 3.6.1.15, 3.6.1.3, 3.6.1.5), no gene assigned.
Subsystem: Biomass and maintenance functions

- All-trans-Heptaprenyl diphosphate + Isopentenyl diphosphate => All-trans-Octaprenyl diphosphate + Diphosphate in the cytosol. R05611, no gene assigned.
Subsystem: Ubiquinone and other terpenoid-quinone biosynthesis

- 2-Oxoglutarate + Pyridoxamine 5'-phosphate => D-Glutamate + Pyridoxal 5'-phosphate in the cytosol. P52O, no gene assigned.
Subsystem: Vitamin B6 metabolism

- D-4'-Phosphopantothenate + ATP + L-Cysteine => N-((R)-4-Phosphopantothenoyl)-L-cysteine + AMP + H+ + Diphosphate in the cytosol. 4'-Phosphopantothenate:L-cysteine ligase (EC 6.3.2.5), encoded by CS_bin_14_GM001519.
Subsystem: CoA Biosynthesis

- ATP + Glycine + 5-Phospho-beta-D-ribosylamine <=> ADP + N1-(5-Phospho-D-ribosyl)glycinamide + H+ + Phosphate in the cytosol. Phosphoribosylamine---glycine ligase (EC 6.3.4.13), no gene assigned.
Subsystem: Purine metabolism (De novo)

- ATP + 2-(Formamido)-N1-(5-phospho-D-ribosyl)acetamidine => ADP + 5-amino-1-(5-phospho-D-ribosyl)imidazole + H+ + Phosphate in the cytosol. Phosphoribosylaminoimidazole synthetase (EC 6.3.3.1), encoded by CS_bin_14_GM000393.
Subsystem: Nucleotides and nucleic acids

- Alpha-D-Ribose 5-phosphate + Uracil => H2O + Pseudouridine 5 phosphate in the cytosol. Pseudouridylate synthase, encoded by CS_bin_14_GM000272.
Subsystem: Translation

- ATP + H+ + Sulfate => Adenosine 5'-phosphosulfate + Diphosphate in the cytosol. Sulfate adenylyltransferase (EC 2.7.7.4), no gene assigned.
Subsystem: Nucleotides

- Pyruvate + L-Serine => L-Alanine + Hydroxypyruvate in the cytosol. Serine-pyruvate aminotransferase (EC 2.6.1.51), encoded by CS_bin_14_GM001551.
Subsystem: Alanine, aspartate and glutamate metabolism

- 6 Reduced ferredoxin + 8 H+ + Sulfite => 6 Oxidized ferredoxin + 3 H2O + Hydrogen sulfide in the cytosol. Ferredoxin-sulfite reductase (EC 1.8.7.1), no gene assigned.
Subsystem: Sulfur Cysteine and methionine metabolism

- ATP + Thiamin => AMP + H+ + Thiamine diphosphate in the cytosol. Thiamine diphosphokinase (EC 2.7.6.2), encoded by CS_bin_14_GM000314.
Subsystem: Thiamine metabolism

- 2-Oxoglutarate + L-Tryptophan <=> L-Glutamate + Indolepyruvate in the cytosol. Tryptophan transaminase (EC 2.6.1.27), encoded by CS_bin_14_GM001059.
Subsystem: Tryptophan metabolism

- H2O + UDP-N-acetyl-D-glucosamine <=> N-Acetyl-D-mannosamine + H+ + UDP in the cytosol. UDP-N-acetyl-D-glucosamine 2-epimerase (Hydrolysis) (EC 3.2.1.183, 5.1.3.14, 5.1.3.7), encoded by CS_bin_14_GM000910.
- UDP-N-acetyl-D-glucosamine <=> UDP-N-acetyl-D-galactosamine in the cytosol. UDP-N-acetylglucosamine 4-epimerase (EC 5.1.3.2, 5.1.3.7), no gene assigned.
Subsystem: Aminosugar metabolism

- N-Acetyl-D-glucosamine 1-phosphate + UTP + H+ => Diphosphate + UDP-N-acetyl-D-glucosamine in the cytosol. UDP-N-acetylglucosamine diphosphorylase, encoded by CS_bin_14_GM000834.
- Phosphoenolpyruvate + UDP-N-acetyl-D-glucosamine => Phosphate + UDP-N-acetyl-3-O-(1-carboxyvinyl)-D-glucosamine in the cytosol. UDP-N-acetylglucosamine 1-carboxyvinyltransferase, encoded by CS_bin_14_GM001161.
Subsystem: Cell Wall/Membrane/Envelope Metabolism

- H+ + Nicotinamide adenine dinucleotide - reduced + UDP-N-acetyl-3-O-(1-carboxyvinyl)-D-glucosamine => Nicotinamide adenine dinucleotide + UDP-N-acetylmuramate in the cytosol. UAGHD, encoded by CS_bin_14_GM000704.
Subsystem: Amino sugar and nucleotide sugar metabolism

- Zinc [extracellular space] => Zinc [cytosol]. Cation Diffusion Facilitator (Cdf) Tcdb:2.A.4.2.3, encoded by CS_bin_14_GM001047.
Subsystem: Channel-type facilitator

- Chorismate + Ammonium => Anthranilate + H2O + H+ + Pyruvate in the cytosol. Anthranilate synthase 2 (EC 4.1.3.27), no gene assigned.
Subsystem: Phenylalanine, tyrosine and tryptophan biosynthesis

- L-Citrulline + L-Aspartate + ATP => AMP + N(omega)-(L-Arginino)succinate + 2 H+ + Diphosphate in the cytosol. Argininosuccinate synthase (EC 6.3.4.5), no gene assigned.
Subsystem: Arginine and proline metabolism;Urea cycle and metabolism of amino groups

- 4-Hydroxy-benzyl alcohol + Nicotinamide adenine dinucleotide <=> 4-Hydroxybenzaldehyde + H+ + Nicotinamide adenine dinucleotide - reduced in the cytosol. 4 hydroxy benzyl alcohol dehydrogenase, no gene assigned.
Subsystem: Cofactor and Prosthetic Group Biosynthesis, Thiamine Metabolism